One subsystem of AGORA2 Escherichia coli 88 1467, a genome-scale metabolic model of Escherichia coli 88 1467, version 2.01: 12 reactions and 21 genes.

1. S-Alkyl-L-cysteine S-oxide alkyl-sulfenate-lyase
   S-Alkyl-L-cysteine S-oxide <=> 2-aminoacrylic acid + Alkyl sulfenate  (cytosol)
   Genes: WP_001302355.1 or BD99_RS06880

2. thiol-containing-reductant:hydroperoxide oxidoreductase
   2 Aryl thiol + Hydroperoxide <=> H2O + alcohol + Oxidized thiol-containing reductant (R-S-S-R)  (cytosol)
   Genes: WP_000152320.1 or WP_001068682.1

3. S-Methyl-3-phospho-1-thio-D-glycerate phosphohydrolase
   H2O + S-Methyl-3-phospho-1-thio-D-glycerate <=> H+ + S-Methyl-1-thio-D-glycerate + phosphate  (cytosol)
   Genes: WP_000032691.1 or BD99_RS05230

4. Sulfoacetaldehyde acetyltransferase, EC 2.3.3.15
   phosphate + Sulfoacetaldehyde => Acetyl phosphate + H+ + Sulfite  (cytosol)
   Genes: BD99_RS22100 or WP_001285914.1

5. sulfite reductase (NADPH2), EC 1.8.1.2
   5 H+ + 3 NADPH + Sulfite => 3 H2O + Hydrogen sulfide + 3 NADP+  (cytosol)
   Genes: 1005396.3.3609_14.peg or 1005396.3.3610_15.peg

6. Thiosulfate thiol sulfurtransferase
   2 Reduced glutathione + thiosulfate(2-) <=> Oxidized glutathione + Hydrogen sulfide + Sulfite  (cytosol)
   Genes: WP_000144581.1

7. Thiosulfate Sulfurtransferase, EC 2.8.1.1
   hydrogen cyanide + thiosulfate(2-) <=> H+ + Sulfite + thiocyanate  (cytosol)
   Genes: BD99_RS05030

8. Sulfate adenyltransferase, EC 2.7.7.4
   ATP + GTP + H2O + sulfate => 5-adenylyl sulfate(2-) + GDP + phosphate + Diphosphate  (cytosol)
   Genes: (BD99_RS08145 or WP_000372111.1) and BD99_RS08150

9. Taurine dioxygenase, EC 1.14.11.17
   2-Oxoglutarate + O2 + Taurine => Aminoacetaldehyde + CO2 + H+ + Sulfite + Succinate  (cytosol)
   Genes: BD99_RS21925

10. FMN-dependent monooxygenase taurine
   Reduced FMN + O2 + Taurine => Aminoacetaldehyde + FMN + H2O + H+ + Sulfite  (cytosol)
   Genes: WP_000055981.1 or BD99_RS18990

11. AMP,sulfite:thioredoxin-disulfide oxidoreductase(adenosine-5-phosphosulfate-forming), EC 1.8.4.10
   H2O + Phosphoadenosine phosphosulfate + Reduced thioredoxin => AMP + 2 H+ + phosphate + Sulfite + Oxidized thioredoxin  (cytosol)
   Genes: unknown gene and BD99_RS08095

12. Thioredoxin reductase (EC 1.8.1.9)
   H+ + NADPH + Oxidized thioredoxin <=> NADP+ + Reduced thioredoxin  (cytosol)
   Genes: WP_000537418.1 or BD99_RS19215

Subsystem: Sulfur metabolism